Lipids in an organism or community that the file does not name
Subsystem of JX_bin_27_pep (JianfengLiu1/Biohydrogen_GEMs_iMeta), a genome-scale metabolic model of an organism or community that the file does not name. It holds 10 reactions and 9 genes.
The model file names no subsystems; reactions are grouped by the subsystem or pathway that their identifiers have in BiGG, VMH, KEGG or MetaCyc, so a group may be only a fragment of its pathway.

1. Acetyl CoA C acyltransferase  decanoyl CoA (ACACT5r_1), EC 2.3.1.16
   Acetyl-CoA + Decanoyl CoA <=> 3-Oxododecanoyl-CoA + CoA  (cytosol)

2. Acetyl CoA C acyltransferase  dodecanoyl CoA (ACACT6r_1)
   Acetyl-CoA + Dodecanoyl CoA n C120CoA <=> 3-Oxotetradecanoyl-CoA + CoA  (cytosol)

3. Acyl CoA dehydrogenase  2 methylbutnoyl CoA (ACOAD20), EC 1.3.99.2
   2 2-Methylbutanoyl-CoA + O2 => 2 Trans-2-Methylbut-2-enoyl-CoA + 2 H2O  (cytosol)
   Genes: JX_bin_27_GM000762

4. Acyl CoA dehydrogenase  decanoyl CoA (ACOAD4_1), EC 1.3.99.3
   Decanoyl CoA + NAD+ <=> Trans-Dec-2-enoyl-CoA + H+ + NADH  (cytosol)
   Genes: JX_bin_27_GM000762

5. Acyl CoA dehydrogenase  dodecanoyl CoA (ACOAD5_1)
   Dodecanoyl CoA n C120CoA + NAD+ <=> H+ + NADH + Trans Dodec 2 enoyl CoA  (cytosol)
   Genes: JX_bin_27_GM000762

6. 3 hydroxyacyl CoA dehydratase  3 hydroxydodecanoyl CoA (ECOAH5_1), EC 4.2.1.17, 4.2.1.74
   (S)-3-Hydroxydodecanoyl-CoA <=> H2O + Trans Dodec 2 enoyl CoA  (cytosol)
   Genes: JX_bin_27_GM000763 or JX_bin_27_GM000871

7. Acyl-CoA dehydrogenase (hexadecanoyl-CoA) (ACOAD7)
   NAD+ + Palmitoyl-CoA (n-C16:0CoA) <=> H+ + Trans-Hexadec-2-enoyl-CoA + NADH  (cytosol)
   Genes: JX_bin_27_GM000762

8. 3 hydroxyacyl CoA dehydrogenase  acetoacetyl CoA (HACD1_1), EC 1.1.1.35
   Acetoacetyl-CoA + H+ + NADH <=> S 3 Hydroxybutyryl CoA + NAD+  (cytosol)
   Genes: JX_bin_27_GM000909

9. 3 hydroxyacyl CoA dehydratase  3 hydroxybutanoyl CoA (ECOAH1_1), EC 4.2.1.150, 4.2.1.17, 4.2.1.55
   S 3 Hydroxybutyryl CoA <=> Crotonoyl-CoA + H2O  (cytosol)
   Genes: JX_bin_27_GM000763 or JX_bin_27_GM000871

10. B-ketoacyl synthetase (n-C14:0) (KAS2), EC 2.3.1.41
   Acetyl-CoA + 17 H+ + 6 Malonyl CoA + 12 NADPH => 6 CO2 + 7 CoA + 5 H2O + 12 NADP+ + Tetradecanoate (n-C14:0)  (cytosol)
   Genes: (JX_bin_27_GM000340 and JX_bin_27_GM001058 and JX_bin_27_GM001059 and JX_bin_27_GM001061) or (JX_bin_27_GM001058 and JX_bin_27_GM001059 and JX_bin_27_GM001061 and JX_bin_27_GM001699)

Genes: JX_bin_27_GM000762, JX_bin_27_GM000763, JX_bin_27_GM000871, JX_bin_27_GM000909, JX_bin_27_GM000340, JX_bin_27_GM001058, JX_bin_27_GM001059, JX_bin_27_GM001061, JX_bin_27_GM001699